Gut microbiome atlas model msp_0126: Ascorbate and aldarate metabolism
Organism: [Ruminococcus] torques (metagenomic species pangenome msp_0126)
6 reactions.
The model file names no subsystems; reactions are grouped by the subsystem or pathway that their identifiers have in BiGG, VMH, KEGG or MetaCyc, so a group may be only a fragment of its pathway.

reaction | equation | compartment | EC | gene rule | PMID
5-Dehydro-4-deoxy-D-glucarate tartronate-semialdehyde-lyase | 5-Dehydro-4-deoxy-D-glucarate ⇌ Pyruvate + Tartronate semialdehyde | cytosol | 4.1.2.20 | - | -
rxn02346 | Pyruvate + Tartronate semialdehyde ⇌ 2-Dehydro-3-deoxy-D-glucarate | cytosol | 4.1.2.20 | - | -
D-Glucuronolactone:NAD+ oxidoreductase | 2 H2O + NAD + Glucurone → NADH + 3 H+ + D-Glucarate | cytosol | 1.2.1.3 | - | -
rxn07486 | L-Ascorbate + H+ + Protein N-pros-phosphohistidine → Protein histidine + L-Ascorbate 6-phosphate | cytosol | 2.7.1.69 | - | -
rxn07489 | H2O + L-Galactose 1-phosphate → Phosphate + H+ + L-Galactose | cytosol | 3.1.3.- | - | -
rxn07490 | NAD + L-Galactose ⇌ NADH + H+ + L-Galactono-1,4-lactone | cytosol | 1.1.1.122 | - | -